Starch and sucrose metabolism in Lactobacillus acidophilus DSM 20079 = JCM 1132 = NBRC 13951 = CIP 76.13
Subsystem of Lactobacillus acidophilus CIP 76.13 (Tjmoutinho/Lactobacillus), a genome-scale metabolic model of Lactobacillus acidophilus DSM 20079 = JCM 1132 = NBRC 13951 = CIP 76.13. It holds 12 reactions and 12 genes.
The model file names no subsystems; reactions are grouped by the subsystem or pathway that their identifiers have in BiGG, VMH, KEGG or MetaCyc, so a group may be only a fragment of its pathway.

reaction | equation | compartment | EC | gene rule | PMID
alpha,alpha-Trehalose:orthophosphate beta-D-glucosyltransferase | Phosphate + TRHL ⇌ D-Glucose + beta-D-Glucose 1-phosphate | cytosol | 2.4.1.64 | 1226675_._3_._peg_._218 | -
Maltose:phosphate 1-beta-D-glucosyltransferase | Phosphate + Maltose ⇌ D-Glucose + beta-D-Glucose 1-phosphate | cytosol | 2.4.1.8 | 1226675_._3_._peg_._218 | -
alpha,alpha-Trehalose-6-phosphate phosphoglucohydrolase | H2O + Trehalose 6-phosphate ⇌ D-Glucose + D-glucose-6-phosphate | cytosol | 3.2.1.122, 3.2.1.93 | 1226675_._3_._peg_._1287 | -
Maltodextrin glucosidase (maltotriose) | H2O + Amylotriose ⇌ D-Glucose + Maltose | cytosol | 2.4.1.8, 3.2.1.20 | 1226675_._3_._peg_._220 | -
maltose glucohydrolase | H2O + Maltose → 2 D-Glucose | cytosol | 3.2.1.20 | 1226675_._3_._peg_._220 or 1226675_._3_._peg_._458 | -
beta-D-Glucose 1-phosphate 1,6-phosphomutase | beta-D-Glucose 1-phosphate ⇌ beta-D-Glucose 6-phosphate | cytosol | 5.4.2.6 | 1226675_._3_._peg_._217 or 1226675_._3_._peg_._217 | -
cellobiose glucohydrolase | H2O + CELB → 2 beta-D-Glucose | cytosol | 3.2.1.21 | 1226675_._3_._peg_._1163 | -
Maltose-6'-phosphate 6-phosphoglucohydrolase | H2O + maltose-6-phosphate → D-Glucose + D-glucose-6-phosphate | cytosol | 3.2.1.122 | 1226675_._3_._peg_._49 | -
cellobiose glucohydrolase | H2O + CELB → 2 D-Glucose | cytosol | 3.2.1.21, 3.2.1.74 | 1226675_._3_._peg_._1163 | -
sucrose:phosphate alpha-D-glucosyltransferase | Phosphate + Sucrose ⇌ D-Fructose + Glucose-1-phosphate | cytosol | 2.4.1.7 | 1226675_._3_._peg_._1701 or 1226675_._3_._peg_._797 | -
ATP:alpha-D-glucose-1-phosphate adenylyltransferase | ATP + Glucose-1-phosphate ⇌ PPi + ADPglucose | cytosol | 2.7.7.27 | 1226675_._3_._peg_._964 and 1226675_._3_._peg_._965 | -
3-phospho-D-glyceroyl-phosphate:alpha-D-glucose-1-phosphate 6-phosphotransferase | H+ + Glucose-1-phosphate + 1,3-Bisphospho-D-glycerate ⇌ 3-Phosphoglycerate + alpha-D-glucose-1,6-biphosphate | cytosol | 2.7.1.106 | 1226675_._3_._peg_._1230 | -